One subsystem of Prevotella_SEED_model (itsamit/BovineGut), a genome-scale metabolic model of an organism or community that the file does not name: 5 reactions and 5 genes.
The model file names no subsystems; reactions are grouped by the subsystem or pathway that their identifiers have in BiGG, VMH, KEGG or MetaCyc, so a group may be only a fragment of its pathway.

1. 1D myo Inositol 1 phosphate phosphohydrolase, EC 3.1.3.25
   H2O + Inositol 1-phosphate -> Phosphate + L-Inositol  (cytosol_0)
   Genes: fig|6666666.670881.peg.1212

2. myo inositol hexakisphosphate 4 phosphohydrolase, EC 3.1.3.26, 3.1.3.62
   H2O + Phytate <-> Phosphate + H+ + Inositol 1,2,3,5,6-pentakisphosphate  (cytosol_0)
   Genes: fig|6666666.670881.peg.2102 or fig|6666666.670881.peg.2660

3. 1D myo Inositol 4 phosphate phosphohydrolase, EC 3.1.3.25
   H2O + Inositol 4-phosphate -> Phosphate + L-Inositol  (cytosol_0)
   Genes: fig|6666666.670881.peg.1212

4. ATP:1D-myo-inositol-1,4,5-trisphosphate 3-phosphotransferase, EC 2.7.1.127
   ATP + Ins(1,4,5)P3 <-> ADP + Inositol 1,3,4,5-tetrakisphosphate  (cytosol_0)
   Genes: fig|6666666.670881.peg.309

5. 3D 3 54 Trihydroxycyclohexane 1 2 dione acylhydrolase decyclizing, EC 3.7.1.-, 3.7.1.22
   H2O + DKDI -> H+ + 5-Deoxy glucuronic acid  (cytosol_0)
   Genes: fig|6666666.670881.peg.1149

Genes: fig|6666666.670881.peg.1212, fig|6666666.670881.peg.2102, fig|6666666.670881.peg.2660, fig|6666666.670881.peg.309, fig|6666666.670881.peg.1149

Subsystem: Inositol phosphate metabolism